lipid IVA biosynthesis (2,3-diamino-2,3-dideoxy-D-glucopyranose-containing) in Bacteroides caecimuris
Subsystem of I48 (AGStecher/OMM12-Resource), a genome-scale metabolic model of Bacteroides caecimuris. It holds 5 reactions and 5 genes.

- H2O + UDP-3-O-(beta-hydroxymyristoyl)-N-acetylglucosamine ⇌ Acetate + UDP-3-O-(beta-hydroxymyristoyl)-D-glucosamine in the cytosol. UDP-3-O-[(3R)-3-hydroxymyristoyl]-N-acetylglucosamine amidohydrolase (EC 3.5.1.108), encoded by QQR18571_1.
- UDP-3-O-(beta-hydroxymyristoyl)-D-glucosamine + HMA → H+ + UDP-2,3-bis(3-hydroxytetradecanoyl)glucosamine + ACP in the cytosol. (3R)-3-hydroxymyristoyl-[acyl-carrier protein]:UDP-3-O-[(3R)-3-hydroxymyristoyl]-alpha-D-glucosamine N-acetyltransferase (EC 2.3.1.191), encoded by QQR18570_1.
- H2O + UDP-2,3-bis(3-hydroxytetradecanoyl)glucosamine → 2 H+ + UMP + Lipid X in the cytosol. UDP-2,3-bis[(3R)-3-hydroxymyristoyl]-alpha-D-glucosamine 2,3-bis[(3R)-3-hydroxymyristoyl]-beta-D-glucosaminyl 1-phosphate phosphohydrolase (EC 3.6.1.54), encoded by QQR18901_1.
- UDP-2,3-bis(3-hydroxytetradecanoyl)glucosamine + Lipid X ⇌ UDP + Lipid A disaccharide in the cytosol. UDP-2,3-bis(3-hydroxytetradecanoyl)glucosamine:2,3-bis-(3-hydroxytetradecanoyl)-alpha-D-glucosaminyl-1-phosphate 2,3-bis(3-hydroxytetradecanoyl)-glucosaminyltransferase (EC 2.4.1.182), encoded by QQR18679_1.
- ATP + Lipid A disaccharide → H+ + ADP + Lipid IV(A) in the cytosol. ATP:2,3,2',3'-tetrakis(3-hydroxytetradecanoyl)-D-glucosaminyl-beta-D-1,6-glucosaminyl-alpha-phosphate 4-O'-phosphotransferase (EC 2.7.1.130), encoded by QQR16402_1.